AGORA2 Enterococcus faecalis B1678: genome-scale metabolic model of Enterococcus faecalis B1678 (version 2.01)
AGORA2 reconstructs the metabolism of human-associated microbes: drafts from KBase/ModelSEED refined with the DEMETER pipeline (Heinken et al. 2023, PMID 36658342).

The model has 1224 reactions, 1061 metabolites and 793 genes. Metabolites by compartment: cytosol 895, extracellular space 166.

Subsystems (reactions, genes):
- Exchange/demand reaction: 182, 125
- Transport, extracellular: 175, 182
- Glycerophospholipid metabolism: 150, 22
- Fatty acid synthesis: 109, 6
- Nucleotide interconversion: 71, 37
- Cell wall biosynthesis: 57, 29
- Glycolysis/gluconeogenesis: 30, 41
- Ubiquinone and other terpenoid-quinone biosynthesis: 24, 11
- Folate metabolism: 22, 17
- Pyrimidine synthesis: 22, 15
- Pentose phosphate pathway: 20, 16
- Peptide metabolism: 18, 2
- Pyruvate metabolism: 17, 23
- Pyrimidine catabolism: 16, 12
- Valine, leucine, and isoleucine metabolism: 14, 7
- Arginine and proline metabolism: 14, 19
- Purine catabolism: 12, 12
- Aminosugar metabolism: 12, 16
- Terpenoid backbone biosynthesis: 12, 6
- Vitamin B12 metabolism: 11, 1
- CoA synthesis: 11, 12
- Purine synthesis: 11, 12
- Methionine and cysteine metabolism: 11, 16
- Reactions with no subsystem: 11, 10
- Phenylalanine metabolism: 11, 14
- Fructose and mannose metabolism: 11, 9
- NAD metabolism: 11, 9
- Glycine, serine, alanine, and threonine metabolism: 10, 8
- Starch and sucrose metabolism: 10, 12
- Thiamine metabolism: 9, 10
- Galactose metabolism: 8, 13
- Lysine metabolism: 7, 6
- Pentose and glucuronate interconversions: 7, 9
- Heme synthesis: 7, 2
- Alanine and aspartate metabolism: 6, 7
- Glutamate metabolism: 6, 6
- Drug metabolism: 6, 7
- Vitamin B2 metabolism: 6, 7
- Tyrosine metabolism: 5, 6
- Squalene and cholesterol synthesis: 5, 5
- Propanoate metabolism: 4, 4
- Nucleotide salvage pathway: 4, 4
- Glutathione metabolism: 4, 4
- Citric acid cycle: 4, 6
- Cholesterol metabolism: 4, 5
- Urea cycle: 4, 1
- Fatty acid oxidation: 3, 5
- Butanoate metabolism: 3, 2
- Plant polysaccharide degradation: 3, 0
- Inositol phosphate metabolism: 3, 1
- Glyoxylate and dicarboxylate metabolism: 3, 2
- ROS detoxification: 3, 3
- Benzoate degradation: 2, 2
- Vitamin B6 metabolism: 2, 1
- Nucleotide sugar metabolism: 2, 3
- tRNA Charging: 2, 1
- Selenoamino acid metabolism: 2, 2
- Unassigned: 2, 5
- Aminobenzoate degradation: 1, 1
- Ascorbate and aldarate metabolism: 1, 1
- Beta-alanine metabolism: 1, 1
- Biotin metabolism: 1, 3
- Heparan sulfate degradation: 1, 3
- Tetrahydrobiopterin metabolism: 1, 1
- Miscellaneous: 1, 0
- Biosynthesis of siderophore group nonribosomal peptides: 1, 1
- Oxidative phosphorylation: 1, 1
- Lipoate metabolism: 1, 2
- Lipopolysaccharide biosynthesis: 1, 1
- Others: 1, 1
- Sulfur metabolism: 1, 2